One subsystem of AGORA2 Stenotrophomonas maltophilia R551 3, a genome-scale metabolic model of Stenotrophomonas maltophilia R551 3, version 2.01: 50 reactions and 56 genes.

reaction | equation | compartment | EC | gene rule | PMID
3-hydroxyisobutyryl-CoA hydrolase | (S)-3-Hydroxyisobutyryl-CoA + H2O => 3-hydroxy-2-methylpropanoate + CoA + H+ | cytosol | 3.1.2.4 | SMAL_RS01120 or SMAL_RS01120 | -
3 hydroxyisobutyrate dehydrogenase | 3-hydroxy-2-methylpropanoate + NAD+ => 2-methyl-3-oxopropanoate + H+ + NADH | cytosol | 1.1.1.31 | (WP_004136647.1 or SMAL_RS01125) or (SMAL_RS08505 or SMAL_RS15170 or WP_012510795.1 or SMAL_RS09215 or WP_012511812.1) or (WP_004136647.1 or SMAL_RS01125) | -
methylmalonate-semialdehyde dehydrogenase | 2-methyl-3-oxopropanoate + CoA + NAD+ => CO2 + NADH + Propanoyl-CoA | cytosol | 1.2.1.27 | SMAL_RS01105 | -
acyl-CoA dehydrogenase (Isobutiryl-CoA) | 2 isobutyryl-CoA(4-) + O2 => 2 2-Methylprop-2-enoyl-CoA + 2 H2O | cytosol | 1.3.8.1 | SMAL_RS11770 or SMAL_RS13270 or SMAL_RS15580 | -
2-Methylpropanoyl-coa[c]:(acceptor) 2,3-oxidoreductase | FAD + isobutyryl-CoA(4-) <=> 2-Methylprop-2-enoyl-CoA + FADH2 | cytosol | 1.3.8.1, 1.3.8.7, 1.3.99.12 | SMAL_RS01110 | -
L-2-aminohexanedioate:L-cysteine:L-valine ligase (AMP-forming, valine-inverting) | L-2-aminoadipate(1-) + 3 ATP + L-cysteine + H2O + L-valine <=> 3 AMP + delta(L-2-Aminoadipyl)-L-cysteinyl-D-valine + 3 H+ + 3 Diphosphate | cytosol | - | WP_012511876.1 | -
(2S)-alpha-Leucine 2,3-aminomutase | L-leucine <=> (3R)-beta-Leucine | cytosol | - | WP_006372127.1 | -
dihydroxy-acid dehydratase (2,3-dihydroxy-3-methylbutanoate) | (R)-2,3-Dihydroxy-3-methylbutanoate => 3-methyl-2-oxobutanoate + H2O | cytosol | 4.2.1.9 | 391008.4.3903.peg | -
Branched-chain alpha-keto acid dehydrogenase, E1 component, beta subunit (EC 1.2.4.4) | 3-methyl-2-oxobutanoate + H+ + Thiamine diphosphate => 2-Methyl-1-hydroxypropyl-TPP + CO2 | cytosol | 1.2.4.4 | (SMAL_RS13420 or SMAL_RS19025) and (SMAL_RS19030 or SMAL_RS13420) | -
LPAMMPT | 2-Methyl-1-hydroxypropyl-TPP + lipoamide <=> S-(2-Methylpropanoyl)-dihydrolipoamide + Thiamine diphosphate | cytosol | 1.2.4.4 | (SMAL_RS13420 or SMAL_RS19025) and (SMAL_RS13420 or SMAL_RS19030) | -
3 methyl 2 oxopentanoate decarboxylase | 3-methyl-2-oxopentanoate + H+ + Thiamine diphosphate => 2-Methyl-1-hydroxybutyl-TPP + CO2 | cytosol | 1.2.4.4 | (SMAL_RS19030 or SMAL_RS13420) and (SMAL_RS19025 or SMAL_RS13420) | -
LPAMMBT2 | 2-Methyl-1-hydroxybutyl-TPP + lipoamide <=> S-(2-Methylbutanoyl)-dihydrolipoamide + Thiamine diphosphate | cytosol | 1.2.4.4 | (SMAL_RS13420 or SMAL_RS19025) and (SMAL_RS19030 or SMAL_RS13420) | -
4-methyl-2-oxopentanoate decarboxylase | 4-methyl-2-oxopentanoate + H+ + Thiamine diphosphate => 3-Methyl-1-hydroxybutyl-TPP + CO2 | cytosol | 1.2.4.4 | (SMAL_RS13420 or SMAL_RS19025) and (SMAL_RS13420 or SMAL_RS19030) | -
LPAMMBT | 3-Methyl-1-hydroxybutyl-TPP + lipoamide <=> S-(3-Methylbutanoyl)-dihydrolipoamide + Thiamine diphosphate | cytosol | 1.2.4.4 | (SMAL_RS13420 or SMAL_RS19025) and (SMAL_RS19030 or SMAL_RS13420) | -
(S)-2-Aceto-2-hydroxybutanoate pyruvate-lyase (carboxylating) | 2-Oxobutanoate + Hydroxy ethyl Thiamin diphosphate <=> (S)-2-Aceto-2-hydroxybutanoate + Thiamine diphosphate | cytosol | 2.2.1.6 | 391008.4.3356_6.peg or 391008.4.3357_7.peg | -
(S)-2-Aceto-2-hydroxybutanoate isomerase | (S)-2-Aceto-2-hydroxybutanoate <=> (R)-3-Hydroxy-3-methyl-2-oxopentanoate | cytosol | 1.1.1.86, 5.4.99.3 | (WP_012512037.1 or SMAL_RS16915) or (WP_012512037.1 or SMAL_RS16915) | -
(R)-2,3-Dihydroxy-3-methylpentanoate:NADP+ oxidoreductase | (R)-2,3-Dihydroxy-3-methylpentanoate + NADP+ <=> (R)-3-Hydroxy-3-methyl-2-oxopentanoate + H+ + NADPH | cytosol | 1.1.1.86 | (SMAL_RS16915 or WP_012512037.1) or (SMAL_RS16915 or WP_012512037.1) | -
ketol-acid reductoisomerase (2-Acetolactate) | (S)-2-Aceto-2-hydroxybutanoate + H+ + NADPH <=> (R)-2,3-Dihydroxy-3-methylpentanoate + NADP+ | cytosol | 1.1.1.86 | 391008.4.3355.peg | -
Dihydroxy-acid dehydratase (2,3-dihydroxy-3-methylpentanoate) | (R)-2,3-Dihydroxy-3-methylpentanoate => 3-methyl-2-oxopentanoate + H2O | cytosol | 4.2.1.9 | 391008.4.3903.peg | -
Isoleucine Transaminase | 2-Oxoglutarate + L-isoleucine <=> 3-methyl-2-oxopentanoate + L-glutamate | cytosol | 2.6.1.42 | 391008.4.720_18.peg | -
2-oxoisovalerate dehydrogenase (acylating; 3-methyl-2-oxopentanoate) | 3-methyl-2-oxopentanoate + CoA + NAD+ => 2-methylbutanoyl-CoA(4-) + CO2 + NADH | cytosol | 1.2.1.25 | - | -
(S)-2-methylbutanoyl-coa[c]:acceptor 2,3-oxidoreductase | 2-methylbutanoyl-CoA(4-) + FAD <=> 2-methylcrotonoyl-CoA(4-) + FADH2 | cytosol | 1.3.8.1, 1.3.8.7, 1.3.99.12 | SMAL_RS01110 | -
(S)-2-methylbutanoyl-CoA:oxygen 2,3-oxidoreductase | 2 2-methylbutanoyl-CoA(4-) + O2 => 2 2-methylcrotonoyl-CoA(4-) + 2 H2O | cytosol | 1.3.8.1 | SMAL_RS11770 or SMAL_RS13270 or SMAL_RS15580 | -
Leucine Transaminase | 2-Oxoglutarate + L-leucine <=> 4-methyl-2-oxopentanoate + L-glutamate | cytosol | 2.6.1.42, 2.6.1.6, 2.6.1.67 | 391008.4.720_18.peg | -
2-oxoisovalerate dehydrogenase (acylating; 4-methyl-2-oxopentaoate) | 4-methyl-2-oxopentanoate + CoA + NAD+ <=> CO2 + Isovaleryl-CoA + NADH | cytosol | 1.2.1.25 | - | -
3-Methylbutanoyl-CoA:(acceptor) 2,3-oxidoreductase | FAD + Isovaleryl-CoA <=> 3-methylbut-2-enoyl-CoA(4-) + FADH2 | cytosol | 1.3.8.4 | SMAL_RS01000 or WP_012509747.1 | -
Methylcrotonyl-CoA carboxylase | 3-methylbut-2-enoyl-CoA(4-) + ATP + Bicarbonate <=> trans-3-methylglutaconyl-CoA(5-) + ADP + H+ + phosphate | cytosol | 6.4.1.4 | SMAL_RS00990 or (unknown gene and SMAL_RS00995) | -
(S)-3-Hydroxy-3-methylglutaryl-CoA hydro-lyase | Hydroxymethylglutaryl-CoA <=> trans-3-methylglutaconyl-CoA(5-) + H2O | cytosol | 4.2.1.18 | SMAL_RS09230 or SMAL_RS09230 | -
Valine Transaminase | 2-Oxoglutarate + L-valine <=> 3-methyl-2-oxobutanoate + L-glutamate | cytosol | 2.6.1.42, 2.6.1.6 | 391008.4.720_18.peg | -
3-methyl-2-oxobutanoate synthase | 3-Carboxy-3-hydroxy-4-methylpentanoate + CoA + H+ <=> 3-methyl-2-oxobutanoate + Acetyl-CoA + H2O | cytosol | 2.3.3.13, 4.1.3.12 | 391008.4.3359.peg | -
Valine-pyruvate aminotransferase, reversible | Pyruvate + L-valine <=> 3-methyl-2-oxobutanoate + L-alanine | cytosol | 2.6.1.66 | 391008.4.3515.peg | -
pyruvatethiamin diphosphate acetaldehydetransferase | H+ + Pyruvate + Thiamine diphosphate => CO2 + Hydroxy ethyl Thiamin diphosphate | cytosol | 2.2.1.6 | (SMAL_RS16920 and SMAL_RS16925) or (SMAL_RS07665 or SMAL_RS01900) or (WP_012510938.1 or WP_012512039.1) | -
2-Acetolactate pyruvate-lyase (carboxylating) | (S)-2-Acetolactate + Thiamine diphosphate <=> Hydroxy ethyl Thiamin diphosphate + Pyruvate | cytosol | 2.2.1.6 | 391008.4.3356_6.peg or 391008.4.3357_7.peg | -
acetolactate synthase | H+ + 2 Pyruvate => (S)-2-Acetolactate + CO2 | cytosol | 2.2.1.6 | WP_012512039.1 or WP_012510938.1 | -
(S)-2-Acetolactate isomerase | (S)-2-Acetolactate <=> 2-Oxo-3-hydroxyisovalerate | cytosol | 5.4.99.3, 1.1.1.86 | 391008.4.3355.peg | -
ketol-acid reductoisomerase (2,3-dihydroxy-3-methylbutanoate) | (R)-2,3-Dihydroxy-3-methylbutanoate + NADP+ <=> 2-Oxo-3-hydroxyisovalerate + H+ + NADPH | cytosol | 1.1.1.86 | 391008.4.3355.peg | -
ketol-acid reductoisomerase (2,3-dihydroxy-3-methylbutanoate) | (R)-2,3-Dihydroxy-3-methylbutanoate + NADP+ <=> (S)-2-Acetolactate + H+ + NADPH | cytosol | 1.1.1.86 | 391008.4.3355.peg | -
Lipoamide synthase | S-Acetyldihydrolipoamide + Thiamine diphosphate => Hydroxy ethyl Thiamin diphosphate + lipoamide | cytosol | 1.2.4.1 | SMAL_RS01900 or SMAL_RS07665 | -
(2R,3S)-3-methylmalate:NAD+ oxidoreductase | D-erythro-3-Methylmalate + NAD+ => 2-Oxobutanoate + CO2 + NADH | cytosol | - | 391008.4.3363.peg | -
3-isopropylmalate dehydrogenase (EC 1.1.1.85) | 3-Carboxy-2-hydroxy-4-methylpentanoate + NAD+ <=> 3-Carboxy-4-methyl-2-oxopentanoate + H+ + NADH | cytosol | 1.1.1.85 | 391008.4.3363.peg | -
2-Oxo-4-methyl-3-carboxypentanoate decarboxylation | 3-Carboxy-4-methyl-2-oxopentanoate + H+ => 4-methyl-2-oxopentanoate + CO2 | cytosol | 1.1.1.85 | - | -
3-isopropylmalate dehydratase | 3-Carboxy-2-hydroxy-4-methylpentanoate <=> 2-Isopropylmaleate + H2O | cytosol | 4.2.1.33 | 391008.4.3361_15.peg or 391008.4.3362_16.peg | -
2-isopropylmalate hydratase | 2-Isopropylmaleate + H2O <=> 3-Carboxy-3-hydroxy-4-methylpentanoate | cytosol | 4.2.1.33 | 391008.4.3361_15.peg or 391008.4.3362_16.peg | -
L-leucine:NAD+ oxidoreductase(deaminating) irreversible | H2O + L-leucine + NAD+ => 4-methyl-2-oxopentanoate + H+ + NADH + Ammonium | cytosol | - | WP_004153019.1 or SMAL_RS15025 | -
ile-L[c]:nad[c]+ oxidoreductase(deaminating) irreversible | H2O + L-isoleucine + NAD+ => 3-methyl-2-oxopentanoate + H+ + NADH + Ammonium | cytosol | - | WP_004153019.1 or SMAL_RS15025 | -
2-Methylacetyl-CoA thiolase | 2-methylacetoacetyl-CoA(4-) + CoA => Acetyl-CoA + Propanoyl-CoA | cytosol | 2.3.1.16 | SMAL_RS08500 or SMAL_RS00640 or SMAL_RS15035 | -
(2R,3S)-2-methylmalyl-CoA hydro-lyase (2-methylfumaryl-CoA-forming) | L-erythro-3-Methylmalyl-CoA <=> H2O + H+ + Mesaconyl-CoA | cytosol | - | WP_006364532.1 or WP_012510920.1 or SMAL_RS08505 or SMAL_RS05725 or WP_004151463.1 or WP_012510409.1 or WP_012509768.1 or SMAL_RS15170 or WP_012509767.1 | -
methylmalonate-semialdehyde dehydrogenase (malonic semialdehyde) | CoA + 3-oxopropanoate + NAD+ => Acetyl-CoA + CO2 + NADH | cytosol | 1.2.1.27 | SMAL_RS01105 | -
3-oxoacid CoA-transferase (Succinyl-CoA: acetoacetate) | Acetoacetate + Succinyl-CoA => Acetoacetyl-CoA + Succinate | cytosol | 2.8.3.5 | SMAL_RS02650 or SMAL_RS02645 | -
L-Valine carboxy-lyase | H+ + L-valine <=> CO2 + Isobutylamine | cytosol | - | WP_012511405.1 | -

Genes: SMAL_RS16915, WP_012512037.1, SMAL_RS01110, SMAL_RS01120, SMAL_RS13420, SMAL_RS19025, SMAL_RS19030, 391008.4.3359.peg, 391008.4.3356_6.peg, 391008.4.3357_7.peg, WP_012512039.1, WP_012510938.1, SMAL_RS16920, SMAL_RS16925, SMAL_RS07665, SMAL_RS01900, SMAL_RS11770, SMAL_RS13270, SMAL_RS15580, SMAL_RS01000, WP_012509747.1, WP_012511876.1, 391008.4.3355.peg, WP_006372127.1, 391008.4.3903.peg, WP_004136647.1, SMAL_RS01125, SMAL_RS08505, SMAL_RS15170, WP_012510795.1, SMAL_RS09215, WP_012511812.1, 391008.4.720_18.peg, 391008.4.3363.peg, 391008.4.3361_15.peg, 391008.4.3362_16.peg, WP_004153019.1, SMAL_RS15025, SMAL_RS08500, SMAL_RS00640, SMAL_RS15035, SMAL_RS00990, SMAL_RS00995, SMAL_RS09230, WP_006364532.1, WP_012510920.1, SMAL_RS05725, WP_004151463.1, WP_012510409.1, WP_012509768.1, WP_012509767.1, SMAL_RS01105, SMAL_RS02650, SMAL_RS02645, WP_012511405.1, 391008.4.3515.peg

Subsystem: Valine, leucine, and isoleucine metabolism